Methane metabolism in Rubrivivax gelatinosus IL144
Subsystem of KBase model GCF_000284255.1, a genome-scale metabolic model of Rubrivivax gelatinosus IL144. It holds 6 reactions and 9 genes.
The model file names no subsystems; reactions are grouped by the subsystem or pathway that their identifiers have in BiGG, VMH, KEGG or MetaCyc, so a group may be only a fragment of its pathway.

reaction | equation | compartment | EC | gene rule | PMID
5,10-Methylenetetrahydromethanopterin:coenzyme-F420 oxidoreductase | H+ + Coenzyme F420 + 5,10-Methylenetetrahydromethanopterin ⇌ Reduced coenzyme F420 + 5,10-Methenyltetrahydromethanopterin | cytosol | 1.12.98.2, 1.5.98.1, 1.5.99.9 | RGE_RS19645 | -
5,10-Methenyltetrahydromethanopterin 10-hydrolase (decyclizing) | H2O + 5,10-Methenyltetrahydromethanopterin ⇌ H+ + 5-Formyl-H4MPT | cytosol | 3.5.4.27 | RGE_RS19655 | -
Formylmethanofuran:5,6,7,8-tetrahydromethanopterin 5-formyltransferase | Methanofuran + 5-Formyl-H4MPT → H+ + Formylmethanofuran + H4MPT | cytosol | 2.3.1.101 | RGE_RS19730 | -
ATP:D-fructose-6-phosphate 1-phosphotransferase | ATP + D-fructose-6-phosphate ⇌ ADP + H+ + D-fructose-1,6-bisphosphate | cytosol | 2.7.1.11 | RGE_RS06975 and RGE_RS03650 | -
D-Fructose-1,6-bisphosphate 1-phosphohydrolase | H2O + D-fructose-1,6-bisphosphate → Phosphate + D-fructose-6-phosphate | cytosol | 3.1.3.11 | RGE_RS09025 and RGE_RS17570 | -
D-fructose-1,6-bisphosphate D-glyceraldehyde-3-phosphate-lyase (glycerone-phosphate-forming) | D-fructose-1,6-bisphosphate ⇌ Glycerone-phosphate + Glyceraldehyde3-phosphate | cytosol | 4.1.2.13 | RGE_RS17550 and RGE_RS02295 | -